Tyrosine metabolism in Bifidobacterium breve MCC 0121
Subsystem of AGORA2 Bifidobacterium breve MCC 0121, a genome-scale metabolic model of Bifidobacterium breve MCC 0121, version 2.01. It holds 3 reactions and 9 genes.

reaction | equation | compartment | EC | gene rule | PMID
Arogenate dehydrogenase (NAD+) | L-Arogenate + NAD+ <=> CO2 + NADH + L-tyrosine | cytosol | 1.3.1.43 | BBM0121_RS06880 | -
Arogenate dehydrogenase (NADP+) | L-Arogenate + NADP+ <=> CO2 + NADPH + L-tyrosine | cytosol | 1.3.1.78 | BBM0121_RS06880 | -
Tyrosine Transaminase | 2-Oxoglutarate + L-tyrosine <=> 3-(4-hydroxyphenyl)pyruvate + L-glutamate | cytosol | 2.6.1.1, 2.6.1.5, 2.6.1.57, 2.6.1.9 | (BBM0121_RS08015 or BBM0121_RS07805 or BBM0121_RS01865 or BBM0121_RS08995 or BBM0121_RS04465 or BBM0121_RS04520 or BBM0121_RS08565) or BBM0121_RS04465 or (BBM0121_RS07250 and unknown gene) | -